Lactobacillus taiwanensis DSM 21401 (Tjmoutinho/Lactobacillus): Arginine and proline metabolism
Organism: Lactobacillus taiwanensis DSM 21401
8 reactions and 6 genes.
The model file names no subsystems; reactions are grouped by the subsystem or pathway that their identifiers have in BiGG, VMH, KEGG or MetaCyc, so a group may be only a fragment of its pathway.

reaction | equation | compartment | EC | gene rule | PMID
rxn02090_c: Creatinine iminohydrolase | H2O + H+ + Creatinine <-> NH3 + N-Methylhydantoin | cytosol | 3.5.4.1, 3.5.4.21 | 1423809_._3_._peg_._924 | -
rxn01635_c: 1-Pyrroline-4-hydroxy-2-carboxylate aminohydrolase (decyclizing) | NH3 + 2,5-Dioxopentanoate -> H2O + H+ + 1-Pyrroline-4-hydroxy-2-carboxylate | cytosol | 3.5.4.22 | 1423809_._3_._peg_._921 | -
rxn02374_c: L-glutamate 5-semialdehyde dehydratase (spontaneous) | L-Glutamate5-semialdehyde -> H2O + H+ + 1-Pyrroline-5-carboxylate | cytosol | - | - | -
rxn05127_c: gamma-glutamyl-gamma aminobutyric acid dehydrogenase | H2O + NADP + gamma-glutamyl-gamma-butyraldehyde -> NADPH + 2 H+ + gamma-Glutamyl-GABA | cytosol | 1.2.1.- | 1423809_._3_._peg_._610 | -
rxn00469_c: N2-Acetyl-L-ornithine amidohydrolase | H2O + N-Acetylornithine <-> Acetate + Ornithine | cytosol | 3.5.1.14, 3.5.1.16 | 1423809_._3_._peg_._1726 | -
rxn00470_c: L-ornithine carboxy-lyase (putrescine-forming) | Ornithine + H+ -> CO2 + Putrescine | cytosol | 4.1.1.17 | 1423809_._3_._peg_._1415 or 1423809_._3_._peg_._616 | -
rxn01851_c: 4-aminobutanal:NAD+ 1-oxidoreductase | H2O + NAD + 4-Aminobutanal -> NADH + 2 H+ + GABA | cytosol | 1.2.1.-, 1.2.1.19, 1.2.1.3 | 1423809_._3_._peg_._610 | -
rxn05126_c: rxn05126 | H2O + NAD + gamma-glutamyl-gamma-butyraldehyde -> NADH + 2 H+ + gamma-Glutamyl-GABA | cytosol | 1.2.1.- | 1423809_._3_._peg_._610 | -